Caccovivens_sp944383685_corn_gapFilled_adapted (ParkinsonLab/Chicken_microbiome): arsenate detoxification I
Organism: an organism or community that the file does not name
3 reactions and 8 genes.

- H2O + ATP -> ADP + Phosphate + H+ in the cytosol. ATP phosphohydrolase (protein-secreting) (EC 7.6.2.2, 3.6.3.44), encoded by (k141_156_8846_7086 or k141_156_10612_8864 or k141_159_5513_3936 or k141_42_6185_7924) and k141_52_545_3352.
- H2O [cytosol] + ATP [cytosol] + Phosphate [extracellular space] -> ADP [cytosol] + 2 Phosphate [cytosol] + H+ [cytosol]. phosphate-transporting ATPase (EC 3.6.3.27, 3.A.1.7.-, 7.3.2.1), encoded by k141_156_10612_8864 or k141_156_8846_7086 or k141_42_6185_7924 or k141_143_5079_4072.
- H2O [cytosol] + ATP [cytosol] + fe3 [extracellular space] -> ADP [cytosol] + Phosphate [cytosol] + H+ [cytosol] + fe3 [cytosol]. ATP phosphohydrolase (ferric-ion-transporting) (EC 3.6.3.30, 7.2.2.e), encoded by k141_159_5525_4113 or k141_157_2040_145.